# Phospholipid Biosynthesis CL(18:0/15:0/18:0/15:0) (SMP0122063, PW123371)

Organism: Pseudomonas aeruginosa
Category: Metabolic
Propagated by homology from PW001766

## Summary
Phospholipids are membrane components in P. aeruginosa. All phospholipids contain sn-glycerol-3-phosphate esterified with fatty acids at the sn-1 and sn-2 positions. The reaction starts from a glycerone phosphate (dihydroxyacetone phosphate) produced in glycolysis. The glycerone phosphate is transformed into an sn-glycerol 3-phosphate (glycerol 3 phosphate) by NADPH-driven glycerol-3-phosphate dehydrogenase. sn-Glycerol 3-phosphate is transformed to a 1-acyl-sn-glycerol 3-phosphate (lysophosphatidic acid). This can be achieved by an sn-glycerol-3-phosphate acyltransferase that interacts either with a long-chain acyl-CoA or with an acyl-[acp]. The 1-acyl-sn-glycerol 3-phosphate is transformed into a 1,2-diacyl-sn-glycerol 3-phosphate (phosphatidic acid) through a 1-acylglycerol-3-phosphate O-acyltransferase. This compound is then converted into a CPD-diacylglycerol through a CTP phosphatidate cytididyltransferase. CPD-diacylglycerol can be transformed either into an L-1-phosphatidylserine or an L-1-phosphatidylglycerol-phosphate through a phosphatidylserine synthase or a phosphatidylglycerophosphate synthase, respectively. The L-1-phosphatidylserine transforms into L-1-phosphatidylethanolamine through a phosphatidylserine decarboxylase. On the other hand, L-1-phosphatidylglycerol-phosphate gets transformed into an L-1-phosphatidyl-glycerol through a phosphatidylglycerophosphatase. These 2 products combine to produce a cardiolipin and an ethanolamine. The L-1 phosphatidyl-glycerol can also interact with cardiolipin synthase resulting in a glycerol and a cardiolipin.

## Proteins
Cardiolipin synthase A (clsA, B7V5T6); acyl-[acp]; Phosphatidylserine decarboxylase proenzyme (psd, A6VD70); Glycerol-3-phosphate acyltransferase (plsB, B7V2U0)

## Metabolites
CDP-DG(18:0/15:0); CL(18:0/15:0/18:0/15:0); Carbon dioxide; Coenzyme A; Cytidine monophosphate; Cytidine triphosphate; Dihydroxyacetone phosphate; Ethanolamine; Glycerol; Glycerol 3-phosphate; Hydrogen Ion; L-Serine; LPA(18:0/0:0); NADP; NADPH; PA(18:0/15:0); PE(18:0/15:0); PG(18:0/15:0); PGP(18:0/15:0); PS(18:0/15:0); Pentadecanoyl-CoA; Phosphate; Pyrophosphate; Stearoyl-CoA; Water; a holo-[acyl-carrier protein]

## Reactions and transport
1. Dihydroxyacetone phosphate + Hydrogen Ion + NADPH => NADP + Glycerol 3-phosphate; catalysed by glycerol-3-phosphate dehydrogenase (aerobic); EC 1.1.1.94
2. acyl-[acp] + Glycerol 3-phosphate => a holo-[acyl-carrier protein] + LPA(18:0/0:0); catalysed by Glycerol-3-phosphate acyltransferase (plsB); EC 2.3.1.15
3. LPA(18:0/0:0) + acyl-[acp] => a holo-[acyl-carrier protein] + PA(18:0/15:0); EC 2.3.1.51
4. Cytidine triphosphate + Hydrogen Ion + PA(18:0/15:0) => CDP-DG(18:0/15:0) + Pyrophosphate
5. CDP-DG(18:0/15:0) + Glycerol 3-phosphate => Cytidine monophosphate + PGP(18:0/15:0) + Hydrogen Ion; EC 2.7.8.5
6. PGP(18:0/15:0) + Water => PG(18:0/15:0) + Phosphate; catalysed by phosphatidylglycerophosphatase
7. 2 PG(18:0/15:0) => Glycerol + CL(18:0/15:0/18:0/15:0); catalysed by cardiolipin synthase (clsA); EC 2.7.8.-
8. L-Serine + CDP-DG(18:0/15:0) => Cytidine monophosphate + PS(18:0/15:0) + Hydrogen Ion
9. PS(18:0/15:0) + Hydrogen Ion => PE(18:0/15:0) + Carbon dioxide; catalysed by Phosphatidylserine decarboxylase proenzyme (psd)
10. PG(18:0/15:0) + PE(18:0/15:0) => Ethanolamine + CL(18:0/15:0/18:0/15:0)
11. LPA(18:0/0:0) + Pentadecanoyl-CoA => Coenzyme A + PA(18:0/15:0)
12. Stearoyl-CoA + Glycerol 3-phosphate => Coenzyme A + LPA(18:0/0:0); catalysed by Glycerol-3-phosphate acyltransferase (plsB)

## Linked pathways
Glycolysis and Pyruvate Dehydrogenase (SMP0000807) via Dihydroxyacetone phosphate